One subsystem of AGORA2 Escherichia coli Envira 8 11, a genome-scale metabolic model of Escherichia coli Envira 8 11, version 2.01: 3 reactions and 2 genes.

- 3-Hydroxy-OPC4-CoA + NAD+ <-> 3-Oxo-OPC4-CoA + H+ + NADH in the cytosol. 3-Hydroxy-OPC4-CoA :NAD+ Oxidoreductase, encoded by ECENVIRA811_RS15830 or ECENVIRA811_RS24855.
- 3-Hydroxy-OPC6-CoA + NAD+ <-> 3-Oxo-OPC6-CoA + H+ + NADH in the cytosol. 3-Hydroxy-OPC6-CoA:NAD+ Oxidoreductase, encoded by ECENVIRA811_RS15830 or ECENVIRA811_RS24855.
- 3-Hydroxy-OPC8-CoA + NAD+ <-> 3-Oxo-OPC8-CoA + H+ + NADH in the cytosol. 3-Hydroxy-OPC8-CoA:NAD+ Oxidoreductase, encoded by ECENVIRA811_RS24855 or ECENVIRA811_RS15830.

Subsystem: Fatty acid biosynthesis